A KEGG organism pathway
Organism: Kosakonia sp. SMBL-WEM22 (Prokaryotes > Bacteria > Enterobacteria > Kosakonia)
Projected from a reference pathway through KEGG orthologs, so not all of it need apply to this organism.

Genes
  recJ (HF650_19870): single-stranded-DNA-specific exonuclease RecJ [K07462; EC 3.1.-.-]
  HF650_02110: single-stranded DNA-binding protein [K03111]
  ssb1 (HF650_22635): single-stranded DNA-binding protein SSB1 [K03111]
  recF (HF650_00015): DNA replication/repair protein RecF [K03629]
  recO (HF650_17780): DNA repair protein RecO [K03584]
  recR (HF650_06005): recombination protein RecR [K06187]
  recA (HF650_18885): recombinase RecA [K03553]
  polA (HF650_24020): DNA polymerase I [K02335; EC 2.7.7.7]
  ruvA (HF650_13915): Holliday junction branch migration protein RuvA [K03550]
  ruvB (HF650_13910): Holliday junction branch migration DNA helicase RuvB [K03551; EC 5.6.2.4]
  ruvC (HF650_13930): crossover junction endodeoxyribonuclease RuvC [K01159; EC 3.1.21.10]
  recG (HF650_00315): ATP-dependent DNA helicase RecG [K03655; EC 5.6.2.4]
  recB (HF650_19445): exodeoxyribonuclease V subunit beta [K03582; EC 3.1.11.5]
  recC (HF650_19455): exodeoxyribonuclease V subunit gamma [K03583; EC 3.1.11.5]
  recD (HF650_19440): exodeoxyribonuclease V subunit alpha [K03581; EC 3.1.11.5]
  dnaE (HF650_04660): DNA polymerase III subunit alpha [K02337; EC 2.7.7.7]
  dnaN (HF650_00010): DNA polymerase III subunit beta [K02338; EC 2.7.7.7]
  dnaX (HF650_05995): DNA polymerase III subunit gamma/tau [K02343; EC 2.7.7.7]
  holA (HF650_07045): DNA polymerase III subunit delta [K02340; EC 2.7.7.7]
  holB (HF650_09410): DNA polymerase III subunit delta' [K02341; EC 2.7.7.7]
  dnaQ (HF650_04820): DNA polymerase III subunit epsilon [K02342; EC 2.7.7.7]
  HF650_13825: DNA polymerase III subunit theta [K02345; EC 2.7.7.7]
  holC (HF650_03105): DNA polymerase III subunit chi [K02339; EC 2.7.7.7]
  HF650_03730: DNA polymerase III subunit psi [K02344; EC 2.7.7.7]
  priA (HF650_23710): primosomal protein N' [K04066; EC 5.6.2.4]
  priB (HF650_02795): primosomal replication protein N [K02686]
  priC (HF650_05980): primosomal replication protein N'' [K04067]
  dnaT (HF650_03650): primosomal protein DnaT [K02317]

The pathway described above: Homologous recombination - Kosakonia sp. SMBL-WEM22
KEGG pathway kob03440
Class: Genetic Information Processing > Replication and repair
